860.19 (emmamglass/PATHGENN): Pantothenate and CoA biosynthesis
Organism: Fusobacterium periodonticum
14 reactions and 11 genes.
The model file names no subsystems; reactions are grouped by the subsystem or pathway that their identifiers have in BiGG, VMH, KEGG or MetaCyc, so a group may be only a fragment of its pathway.
The model names genes by KEGG entries, such as fpei:C4N17_01960. These are probably homologs, not this organism's own genes.

reaction | equation | compartment | EC | gene rule | PMID
rxn02128_c: ATP:pantothenate 4'-phosphotransferase | Pantetheine + ATP <-> Phosphopantetheine + ADP + H+ | cytosol | 2.7.1.33, 2.7.1.34 | fpei:C4N17_01960 | -
rxn06022_c: [Acyl-carrier-protein] 4'-pantetheine-phosphohydrolase | H2O + ACP <-> apo-ACP + 2 H+ + Phosphopantetheine | cytosol | 3.1.4.14 | fpei:C4N17_03535 | -
rxn32643_c: Pantetheine-Phosphate Adenylyltransferase | ATP + Phosphopantetheine -> PPi + Dephospho-CoA | cytosol | 2.7.7.3 | fpei:C4N17_02360 | -
rxn33067_c: Dephospho-Coa Kinase | ATP + Dephospho-CoA -> ADP + CoA + H+ | cytosol | 2.7.1.24 | fpei:C4N17_02190 | -
rxn06023_c: CoA:apo-[acyl-carrier-protein] pantetheinephosphotransferase | apo-ACP + CoA <-> Adenosine 3-5-bisphosphate + ACP | cytosol | 2.7.8.-, 2.7.8.7 | fpei:C4N17_05485 | -
rxn03047_c: ATP:pantothenate 4'-phosphotransferase | N-Pantothenoylcysteine + ATP <-> ADP + H+ + (R)-4'-Phosphopantothenoyl-L-cysteine | cytosol | 2.7.1.33 | fpei:C4N17_01960 | -
rxn02341_c: N-[(R)-4'-Phosphopantothenoyl]-L-cysteine carboxy-lyase | (R)-4'-Phosphopantothenoyl-L-cysteine + H+ -> Phosphopantetheine + CO2 | cytosol | 4.1.1.36 | fpei:C4N17_02460 | -
rxn37906_c: (R)-Pantoate:NADP+ 2-oxidoreductase | Pantoate + NADP <-> 2-Dehydropantoate + NADPH + H+ | cytosol | 1.1.1.169 | sdz:Asd1617_00381 | -
rxn33164_c: Acetolactate Synthase | 2 Pyruvate + H+ -> ALCTT + CO2 | cytosol | 2.2.1.6 | fpei:C4N17_09320 or fpei:C4N17_09325 | -
rxn33637_c: 2,3-Dihydroxy-3-Methylbutanoate:Nadp+ Oxidoreductase (Isomerizing) | NADPH + H+ + ALCTT <-> 2,3-Dihydroxy-isovalerate + NADP | cytosol | 1.1.1.86 | fpei:C4N17_09370 | -
rxn32553_c: 2,3-Dihydroxy-3-methylbutanoate hydro-lyase | 2,3-Dihydroxy-isovalerate -> H2O + 3-Methyl-2-oxobutanoate | cytosol | 4.2.1.9 | fpei:C4N17_09310 | -
R03018_c: ATP:pantothenate 4-phosphotransferase | H2O [cytosol] + ATP [cytosol] + PAN [extracellular] -> ADP [cytosol] + Phosphate [cytosol] + H+ [cytosol] + PAN [cytosol] | several | - | - | -
rxn12510_c: ATP:pantothenate 4'-phosphotransferase | PAN + ATP <-> ADP + H+ + 4-phosphopantothenate | cytosol | 2.7.1.33 | fpei:C4N17_01960 | -
rxn09177_c: (R)-4'-Phosphopantothenate:L-Cysteine Ligase | 4-phosphopantothenate + CTP + L-Cysteine -> CMP + PPi + 2 H+ + (R)-4'-Phosphopantothenoyl-L-cysteine | cytosol | 6.3.2.5 | fpei:C4N17_02460 | -